Pathway: Monobactam biosynthesis - Corynebacterium pseudotuberculosis I19
KEGG pathway cpx00261
Organism: Corynebacterium pseudotuberculosis I19 (Prokaryotes > Bacteria > Actinomycetota > Corynebacterium)
The steps and any description are KEGG's general ones. This genome's genes are matched to them by orthology.
Class: Metabolism > Biosynthesis of other secondary metabolites

Reactions:
* L-Aspartate => 4-Phospho-L-aspartate. ATP + L-Aspartate <=> ADP + 4-Phospho-L-aspartate (R00480, EC 2.7.2.4). Catalysed by aspartate kinase: CPI19_00880.
* Pyruvate + L-Aspartate 4-semialdehyde => (2S,4S)-4-Hydroxy-2,3,4,5-tetrahydrodipicolinate. L-Aspartate 4-semialdehyde + Pyruvate <=> (2S,4S)-4-Hydroxy-2,3,4,5-tetrahydrodipicolinate + H2O (R10147, EC 4.3.3.7). Catalysed by 4-hydroxy-tetrahydrodipicolinate synthase: CPI19_03285, dapA (CPI19_05125), CPI19_10450.
* (2S,4S)-4-Hydroxy-2,3,4,5-tetrahydrodipicolinate => 2,3,4,5-Tetrahydrodipicolinate. 2,3,4,5-Tetrahydrodipicolinate + NAD+ + H2O <=> (2S,4S)-4-Hydroxy-2,3,4,5-tetrahydrodipicolinate + NADH + H+ (R04198, EC 1.17.1.8). Catalysed by 4-hydroxy-tetrahydrodipicolinate reductase: CPI19_05115.
* (2S,4S)-4-Hydroxy-2,3,4,5-tetrahydrodipicolinate => 2,3,4,5-Tetrahydrodipicolinate. 2,3,4,5-Tetrahydrodipicolinate + NADP+ + H2O <=> (2S,4S)-4-Hydroxy-2,3,4,5-tetrahydrodipicolinate + NADPH + H+ (R04199, EC 1.17.1.8). Catalysed by 4-hydroxy-tetrahydrodipicolinate reductase: CPI19_05115.

Other genes on the map:
* CPI19_00890: aspartate-semialdehyde dehydrogenase [K00133; EC 1.2.1.11]
